One subsystem of filtered-Reactions.tbl (DriesClose/Validation-PaRMMoSaHN), a genome-scale metabolic model of an organism or community that the file does not name: 6 reactions and 3 genes.

- H2O + NAD + p-Hydroxybenzaldehyde <=> 2 H+ + NADH + 4-Hydroxybenzoate in the cytosol. 4-hydroxybenzaldehyde:NAD+ oxidoreductase (EC 1.2.1.64), encoded by EGBHEG_04120 or EGBHEG_26430 or EGBHEG_26450. KEGG R01293; MetaNetX MNXR105209.
- H2O + NAD + Benzaldehyde <=> 2 H+ + NADH + Benzoate in the cytosol. Benzaldehyde:NAD+ oxidoreductase (EC 1.2.1.29), encoded by EGBHEG_04120 or EGBHEG_26430 or EGBHEG_26450. KEGG R01419, R01486; MetaNetX MNXR96365.
- H2O + NADP + p-Tolualdehyde <=> 2 H+ + NADPH + Toluate in the cytosol. p-Methylbenzaldehyde:NADP+ oxidoreductase (EC 1.2.1.28), encoded by EGBHEG_04120 or EGBHEG_26430 or EGBHEG_26450. KEGG R05289; MetaNetX MNXR109459.
- H2O + NADP + o-Tolualdehyde <=> 2 H+ + NADPH + o-Toluate in the cytosol. rxn03934 (EC 1.2.1.28), encoded by EGBHEG_04120 or EGBHEG_26430 or EGBHEG_26450. KEGG R05663; MetaNetX MNXR109745.
- H2O + NADP + m-Tolualdehyde <=> 2 H+ + NADPH + m-toluate in the cytosol. rxn03935 (EC 1.2.1.28), encoded by EGBHEG_04120 or EGBHEG_26430 or EGBHEG_26450. KEGG R05664; MetaNetX MNXR109746.
- H2O + NAD + 3-Hydroxybenzaldehyde <=> 2 H+ + NADH + 3-Hydroxybenzoate in the cytosol. 3-hydroxybenzaldehyde:NAD+ oxidoreductase (EC 1.2.1.64), encoded by EGBHEG_04120 or EGBHEG_26430 or EGBHEG_26450. KEGG R07667; MetaNetX MNXR111262.

Genes: EGBHEG_04120, EGBHEG_26430, EGBHEG_26450

Subsystem: 1,4-dimethylbenzene degradation to 4-methylbenzoate